One subsystem of backUp (SysBioChalmers/LiverCellMetabolismSimulation), a genome-scale metabolic model of Homo sapiens: 9 reactions and 4 genes.

reaction | equation | compartment | EC | gene rule | PMID
HMR_7662 | biocytin + H2O -> biotin + lysine | nucleus | 3.5.1.12 | BTD | -
HMR_7663 | biocytin + H2O -> biotin + lysine | compartment s | 3.5.1.12 | BTD | -
HMR_7661 | biocytin + H2O -> biotin + lysine | cytosol | 3.5.1.12 | BTD | -
HMR_7668 | ATP + biotin -> biotinyl-5-AMP + PPi | cytosol | 6.3.4.9, 6.3.4.10, 6.3.4.11, 6.3.4.15 | HLCS | -
HMR_7670 | apoC-lys + biotinyl-5-AMP -> AMP + apoC-lys_btn | cytosol | 6.3.4.9, 6.3.4.10, 6.3.4.11, 6.3.4.15 | HLCS | -
HMR_7671 | apoC-lys_btn + H2O -> m00185c + biocytin | cytosol | 3.4.-.- | - | -
HMR_7669 | m00185c + lysine -> apoC-lys + H2O | cytosol | - | - | -
HMR_7672 | apoC-lys_btn + ATP + HCO3- -> ADP + carboxybiotin-carboxyl-carrier + Pi | cytosol | 6.3.4.14 | ACACB or ENSG00000132142 | -
HMR_7673 | acetyl-CoA + carboxybiotin-carboxyl-carrier + H+ -> apoC-lys_btn + malonyl-CoA | cytosol | 6.4.1.2 | ACACB or ENSG00000132142 | -

Subsystem: Biotin metabolism